Reactions with no subsystem in Salmonella enterica subsp enterica serovar Gallinarum str 287 91
Subsystem of AGORA2 Salmonella enterica subsp enterica serovar Gallinarum str 287 91, a genome-scale metabolic model of Salmonella enterica subsp enterica serovar Gallinarum str 287 91, version 2.01. It holds 34 reactions and 24 genes.

1. ATP synthase (four protons for one ATP), periplasmatic
   ADP [cytosol] + 4 H+ [periplasm] + phosphate [cytosol] → ATP [cytosol] + H2O [cytosol] + 3 H+ [cytosol]

2. cytochrome oxidase bd (ubiquinol-8: 2 protons), periplasmatic
   2 H+ [cytosol] + 0.5 O2 [cytosol] + Ubiquinol-8 [cytosol] → H2O [cytosol] + 2 H+ [periplasm] + Ubiquinone-8 [cytosol]

3. formate dehydrogenase (quinone-8: 2 protons), periplasmatic
   Formate [cytosol] + 3 H+ [cytosol] + Ubiquinone-8 [cytosol] → CO2 [cytosol] + 2 H+ [periplasm] + Ubiquinol-8 [cytosol]

4. Fe2 NAD oxidoreductase
   2 Fe2+ + H+ + NAD+ ⇌ 2 Fe3+ + NADH  (cytosol)
   Genes: SG_RS04100
   MetaNetX MNXR7459

5. bio1
   0.0079397 10-Formyltetrahydrofolate + 0.0079397 2-Demethylmenaquinone 8 + 0.0079397 5-Methyltetrahydrofolate + 0.0079397 acyl carrier protein + 0.0018061 Peptidoglycan polymer (n subunits) + 0.0079397 Adenosylcobalamin + 0.26756 L-alanine + 0.0079397 S-Adenosyl-L-methionine + 0.1934 L-arginine + 0.14833 L-asparagine + 0.14833 L-aspartate + 41.2914 ATP + 0.0079397 calcium(2+) + 0.0079397 Chloride + 0.0085871 cardiolipin (tetraoctadecanoyl, n-C18:0) + 0.0085871 cardiolipin (14-methyl-hexadecanoyl, anteiso-C17) + 0.0085871 cardiolipin (15-methyl-hexadecanoyl, iso-C17) + 0.0079397 CoA + 0.0079397 Co2+ + 0.025039 core oligosaccharide lipid A + 0.026124 CTP + 0.0079397 Cu2+ + 0.056954 L-cysteine + 0.012845 dATP + 0.014028 dCTP + 0.014028 dGTP + DNA replication + 0.02504 dTDP-L-rhamnose + 0.012845 dTTP + 0.0079397 FAD + 0.0079397 Fe2+ + 0.0079397 Fe3+ + 0.261 L-glutamine + 0.261 L-glutamate + 0.40933 Glycine + 0.0079397 Reduced glutathione + 0.042403 GTP + 41.257 H+ + 0.081948 L-histidine + 0.27043 L-isoleucine + 0.0079397 potassium + 0.02504 KDO(2)-lipid IV(A) with laurate + 0.34746 L-leucine + 0.3237 L-lysine + 0.1135 L-methionine + 0.0079397 magnesium + 0.0079397 Mn2+ + 0.0079397 Menaquinone 8 + 0.0079397 NAD+ + 0.0079397 NADP+ + 0.0085871 phosphatidylethanolamine (dioctadecanoyl, n-C18:0) + 0.0085871 Phosphatidylethanolamine (14-methyl-hexadecanoyl, anteiso-C17) + 0.0085871 Phosphatidylethanolamine (15-methyl-hexadecanoyl, iso-C17) + 0.0085871 Phosphatidylglycerol (dioctadecanoyl, n-C18:0) + 0.0085871 Phosphatidylglycerol (14-methyl-hexadecanoyl, anteiso-C17) + 0.0085871 Phosphatidylglycerol (15-methyl-hexadecanoyl, iso-C17) + 0.17619 L-phenylalanine + 0.0079397 Protoheme + 0.16103 L-proline + Protein biosynthesis + 0.0079397 Putrescine + 0.0079397 Pyridoxal 5-phosphate + 0.0079397 Ubiquinone-8 + 0.0079397 Riboflavin + RNA transcription + 0.21675 L-serine + 0.0079397 Siroheme + 0.0079397 sulfate + 0.0079397 Spermidine + 0.0079397 5,6,7,8-Tetrahydrofolate + 0.0079397 Thiamine diphosphate + 0.18684 L-threonine + 0.054496 L-tryptophan + 0.11104 L-tyrosine + 0.0018061 Undecaprenyl diphosphate + 0.028225 UTP + 0.30772 L-valine + 0.0079397 Zinc → 0.0072242 Peptidoglycan polymer (n-1 subunits) + 41.257 ADP + 0.0079397 apoprotein + Produced biomass + 0.0079397 Cobinamide + 0.0079397 5,6-Dimethylbenzimidazole + 45.354 H2O + 41.2491 phosphate + 0.18489 Diphosphate  (cytosol)

6. flavin reductase (NAD), EC 1.5.1.36, 1.5.1.41
   H+ + NADH + Riboflavin → NAD+ + Reduced riboflavin  (cytosol)
   Genes: SG_RS02765
   MetaNetX MNXR82867

7. ferredoxin oxidoreductase, EC 1.18.1.2
   Reduced ferredoxin + NADP+ ⇌ Oxidized ferredoxin + H+ + NADPH  (cytosol)
   Genes: WP_000796303.1 or SG_RS16825
   MetaNetX MNXR2293

8. hydrogenase (ubiquinone-8: 2 protons), periplasmatic
   Hydrogen [cytosol] + 2 H+ [cytosol] + Ubiquinone-8 [cytosol] → 2 H+ [periplasm] + Ubiquinol-8 [cytosol]

9. NADH dehydrogenase (ubiquinone-8 ), EC 1.6.5.3
   H+ + NADH + Ubiquinone-8 → NAD+ + Ubiquinol-8  (cytosol)
   Genes: SG_RS09670 or WP_000211043.1
   MetaNetX MNXR83430

10. NADH dehydrogenase (ubiquinone-8 & 3.5 protons), periplasmatic
   4.5 H+ [cytosol] + NADH [cytosol] + Ubiquinone-8 [cytosol] → 3.5 H+ [periplasm] + NAD+ [cytosol] + Ubiquinol-8 [cytosol]

11. Nitrate reductase (Ubiquinol-8), periplasmatic
   2 H+ [cytosol] + Nitrate [cytosol] + Ubiquinol-8 [cytosol] → H2O [cytosol] + 2 H+ [periplasm] + Nitrite [cytosol] + Ubiquinone-8 [cytosol]

12. nitrite Reductase (NADH), EC 1.7.1.15
   5 H+ + 3 NADH + Nitrite → 2 H2O + 3 NAD+ + Ammonium  (cytosol)
   Genes: 550538.5.4211_51.peg or 550538.5.4212_50.peg
   MetaNetX MNXR83471

13. Nitrite reductase (NADP), EC 1.7.1.4
   5 H+ + 3 NADPH + Nitrite → 2 H2O + 3 NADP+ + Ammonium  (cytosol)
   Genes: 550538.5.4211_51.peg or 550538.5.4212_50.peg
   MetaNetX MNXR83472

14. Cytochrome c nitrite reductase, EC 1.7.2.2
   6 Ferricytochrome c + 2 H2O + Ammonium ⇌ 6 Ferrocytochrome C + 8 H+ + Nitrite  (cytosol)
   Genes: SG_RS20830
   MetaNetX MNXR93873

15. Respiratory nitrate reductase, periplasmic (Ubiquinol), periplasmatic
   Nitrate [periplasm] + Ubiquinol-8 [cytosol] → H2O [periplasm] + Nitrite [periplasm] + Ubiquinone-8 [cytosol]

16. Ammonia-forming cytochrome c nitrite reductase, periplasmic (Menaquinol), periplasmatic
   2 H+ [periplasm] + 3 Menaquinol 8 [cytosol] + Nitrite [periplasm] → 2 H2O [periplasm] + 3 Menaquinone 8 [cytosol] + Ammonium [periplasm]

17. Hydrogenase (menaquinone8: 2 protons), periplasmatic
   Hydrogen [cytosol] + 2 H+ [cytosol] + Menaquinone 8 [cytosol] → 2 H+ [periplasm] + Menaquinol 8 [cytosol]

18. Cytochrome oxidase, proton pump (Menaquinol), periplasmatic
   4 H+ [cytosol] + Menaquinol 8 [cytosol] + 0.5 O2 [cytosol] → H2O [cytosol] + 4 H+ [periplasm] + Menaquinone 8 [cytosol]

19. NADH dehydrogenase (menaquinone-8 & 0 protons), EC 1.6.5.3
   H+ + Menaquinone 8 + NADH → Menaquinol 8 + NAD+  (cytosol)
   Genes: WP_000211043.1 or SG_RS09670
   MetaNetX MNXR83428

20. cytochrome oxidase bd (menaquinol-8: 2 protons), periplasmatic
   2 H+ [cytosol] + Menaquinol 8 [cytosol] + 0.5 O2 [cytosol] → H2O [cytosol] + 2 H+ [periplasm] + Menaquinone 8 [cytosol]

21. Dimethyl sulfoxide reductase (Menaquinol 8), EC 1.8.5.3
   Dimethyl sulfoxide + Menaquinol 8 → Dimethyl sulfide + H2O + Menaquinone 8  (cytosol)
   Genes: (SG_RS12885 or SG_RS20990 or SG_RS04590) and (SG_RS12880 or SG_RS20995) and (SG_RS04600 or SG_RS21000 or SG_RS12875)
   MetaNetX MNXR26703

22. Dimethyl sulfoxide reductase (Menaquinol), periplasmatic
   Dimethyl sulfoxide [periplasm] + Menaquinol 8 [cytosol] → Dimethyl sulfide [periplasm] + H2O [periplasm] + Menaquinone 8 [cytosol]

23. Nitrate reductase (Menaquinol-8), periplasmatic
   2 H+ [cytosol] + Menaquinol 8 [cytosol] + Nitrate [cytosol] → H2O [cytosol] + 2 H+ [periplasm] + Menaquinone 8 [cytosol] + Nitrite [cytosol]

24. Respiratory nitrate reductase, periplasmic (Menaquinol), periplasmatic
   Menaquinol 8 [cytosol] + Nitrate [periplasm] → H2O [periplasm] + Menaquinone 8 [cytosol] + Nitrite [periplasm]

25. Ammonia-forming cytochrome c nitrite reductase, periplasmic (Ubiquinol), periplasmatic
   2 H+ [periplasm] + Nitrite [periplasm] + 3 Ubiquinol-8 [cytosol] → 2 H2O [periplasm] + Ammonium [periplasm] + 3 Ubiquinone-8 [cytosol]

26. Trimethylamine N-oxide reductase (menaquinol 8), EC 1.6.6.9
   H+ + Menaquinol 8 + Trimethylamine N-oxide → H2O + Menaquinone 8 + trimethylamine  (cytosol)
   Genes: (SG_RS12880 or SG_RS20995) and (SG_RS12885 or SG_RS20990 or SG_RS04590) and (SG_RS04600 or SG_RS12875 or SG_RS21000)
   MetaNetX MNXR26708

27. Trimethylamine N-oxide reductase menaquinol 8 (extracellular) irreversible, periplasmatic
   H+ [periplasm] + Menaquinol 8 [cytosol] + Trimethylamine N-oxide [periplasm] → H2O [periplasm] + Menaquinone 8 [cytosol] + trimethylamine [periplasm]

28. Trimethylamine N-oxide reductase demethylmenaquinol 8 (extracellular), periplasmatic
   2-Demethylmenaquinol 8 [cytosol] + H+ [periplasm] + Trimethylamine N-oxide [periplasm] ⇌ 2-Demethylmenaquinone 8 [cytosol] + H2O [periplasm] + trimethylamine [periplasm]

29. Hydrogenase (Demethylmenaquinone-8: 2 protons), EC 1.12.99.6
   2-Demethylmenaquinone 8 + Hydrogen → 2-Demethylmenaquinol 8  (cytosol)
   Genes: (SG_RS06745 or SG_RS15315 or SG_RS07990) and (SG_RS07985 or SG_RS06750 or SG_RS15330)
   MetaNetX MNXR69268

30. Dimethyl sulfoxide reductase (Demethylmenaquinol 8), EC 1.8.5.3
   2-Demethylmenaquinol 8 + Dimethyl sulfoxide → 2-Demethylmenaquinone 8 + Dimethyl sulfide + H2O  (cytosol)
   Genes: (SG_RS04590 or SG_RS20990 or SG_RS12885) and (SG_RS12880 or SG_RS20995) and (SG_RS04600 or SG_RS12875 or SG_RS21000)
   MetaNetX MNXR26772

31. NADH dehydrogenase (demethylmenaquinone-8 & 0 protons), EC 1.6.5.3
   2-Demethylmenaquinone 8 + H+ + NADH → 2-Demethylmenaquinol 8 + NAD+  (cytosol)
   Genes: SG_RS09670 or WP_000211043.1
   MetaNetX MNXR26765

32. Dimethyl sulfoxide reductase (2-demethylmenaquinone), periplasmatic
   2-Demethylmenaquinol 8 [cytosol] + Dimethyl sulfoxide [periplasm] → 2-Demethylmenaquinone 8 [cytosol] + Dimethyl sulfide [periplasm] + H2O [periplasm]

33. Trimethylamine N-oxide reductase (demethylmenaquinol 8), EC 1.6.6.9
   2-Demethylmenaquinol 8 + H+ + Trimethylamine N-oxide → 2-Demethylmenaquinone 8 + H2O + trimethylamine  (cytosol)
   Genes: (SG_RS20990 or SG_RS04590 or SG_RS12885) and (SG_RS12880 or SG_RS20995) and (SG_RS04600 or SG_RS21000 or SG_RS12875)
   MetaNetX MNXR26771

34. sn-glycerol 3-phosphate:quinone oxidoreductase
   Glycerol 3-phosphate + Chinone ⇌ Dihydroxyacetone phosphate + Hydroquinone  (cytosol)
   Genes: WP_000448179.1